One subsystem of Dermacoccus_nishinomiyaensis (opencobra/cobratoolbox), a genome-scale metabolic model of Dermacoccus nishinomiyaensis: 3 reactions and 4 genes.

- 2 H+ + 2 superoxide -> Hydrogen peroxide + O2 in the cytosol. Superoxide Dismutase (EC 1.15.1.1), encoded by g.244937.CDS.2677.
- Hydrogen peroxide + Reduced thioredoxin -> 2 H2O + Oxidized thioredoxin in the cytosol. hydrogen peroxide reductase (thioredoxin) (EC 1.11.1.15, 1.11.1.16), encoded by g.244937.CDS.2282 or g.244937.CDS.505.
- 2 Hydrogen peroxide -> 2 H2O + O2 in the cytosol. Hydrogen-Peroxide:Hydrogen-Peroxide Oxidoreductase Ec:1.11.1.6, encoded by g.244937.CDS.180 or g.244937.CDS.180.

Genes: g.244937.CDS.2677, g.244937.CDS.2282, g.244937.CDS.505, g.244937.CDS.180

Subsystem: ROS detoxification